Cardiolipin Biosynthesis CL(22:6(4Z,7Z,10Z,13Z,16Z,19Z)/20:5(5Z,8Z,11Z,14Z,17Z)/20:3(11Z,14Z,17Z)/18:2(9Z,12Z)) (SMP0338664)

Organism: Mus musculus
Category: Metabolite Pathway / Metabolic

Description:
Cardiolipin (CL) is an important component of the inner mitochondrial membrane where it constitutes about 20% of the total lipid composition. It is essential for the optimal function of numerous enzymes that are involved in mitochondrial energy metabolism (Wikipedia). Cardiolipin biosynthesis occurs mainly in the mitochondria, but there also exists an alternative synthesis route for CDP-diacylglycerol that takes place in the endoplasmic reticulum. This second route may supplement this pathway. All membrane-localized enzymes are coloured dark green in the image. First, dihydroxyacetone phosphate (or glycerone phosphate) from glycolysis is used by the cytosolic enzyme glycerol-3-phosphate dehydrogenase [NAD(+)] to synthesize sn-glycerol 3-phosphate. Second, the mitochondrial outer membrane enzyme glycerol-3-phosphate acyltransferase esterifies an acyl-group to the sn-1 position of sn-glycerol 3-phosphate to form 1-acyl-sn-glycerol 3-phosphate (lysophosphatidic acid or LPA). Third, the enzyme 1-acyl-sn-glycerol-3-phosphate acyltransferase converts LPA into phosphatidic acid (PA or 1,2-diacyl-sn-glycerol 3-phosphate) by esterifying an acyl-group to the sn-2 position of the glycerol backbone. PA is then transferred to the inner mitochondrial membrane to continue cardiolipin synthesis. Fourth, magnesium-dependent phosphatidate cytidylyltransferase catalyzes the conversion of PA into CDP-diacylglycerol. Fifth, CDP-diacylglycerol--glycerol-3-phosphate 3-phosphatidyltransferase synthesizes phosphatidylglycerophosphate (PGP). Sixth, phosphatidylglycerophosphatase and protein-tyrosine phosphatase dephosphorylates PGP to form phosphatidylglycerol (PG). Last, cardiolipin synthase catalyzes the synthesis of cardiolipin by transferring a phosphatidyl group from a second CDP-diacylglycerol to PG. It requires a divalent metal cation cofactor.

References:
PMID 3027100, PMID 3755721, PMID 3015943, PMID 1721057, PMID 16682971, PMID 16141072